Pathway: Metabolic pathways - Cavenderia fasciculata (cellular slime mold) (part 4 of 7)
KEGG pathway dfa01100
Organism: Cavenderia fasciculata (cellular slime mold) (Eukaryotes > Protists > Amoebozoa > Dictyostelia)
Projected from a reference pathway through KEGG orthologs, so not all of it need apply to this organism.

Further reactions
* trans-Tetradec-2-enoyl-CoA <=> (S)-3-Hydroxytetradecanoyl-CoA. (S)-3-Hydroxytetradecanoyl-CoA <=> trans-Tetradec-2-enoyl-CoA + H2O (R04740, EC 4.2.1.17). Catalysed by enoyl-CoA hydratase: echs1, DFA_08632.
* Lauroyl-CoA <=> 2-trans-Dodecenoyl-CoA. Lauroyl-CoA + FAD <=> 2-trans-Dodecenoyl-CoA + FADH2 (R03857, EC 1.3.3.6). Catalysed by acyl-CoA oxidase: DFA_01761, DFA_03391, DFA_03589, DFA_03868, DFA_04766, DFA_05847, DFA_06573, DFA_06774, acoA.
* 2-trans-Dodecenoyl-CoA <=> (S)-3-Hydroxydodecanoyl-CoA. (S)-3-Hydroxydodecanoyl-CoA <=> 2-trans-Dodecenoyl-CoA + H2O (R04170, EC 4.2.1.17). Catalysed by enoyl-CoA hydratase: echs1, DFA_08632.
* Decanoyl-CoA <=> trans-Dec-2-enoyl-CoA. Decanoyl-CoA + FAD <=> trans-Dec-2-enoyl-CoA + FADH2 (R04754, EC 1.3.3.6). Catalysed by acyl-CoA oxidase: DFA_01761, DFA_03391, DFA_03589, DFA_03868, DFA_04766, DFA_05847, DFA_06573, DFA_06774, acoA.
* trans-Dec-2-enoyl-CoA <=> (S)-Hydroxydecanoyl-CoA. (S)-Hydroxydecanoyl-CoA <=> trans-Dec-2-enoyl-CoA + H2O (R04744, EC 4.2.1.17). Catalysed by enoyl-CoA hydratase: echs1, DFA_08632.
* Octanoyl-CoA <=> trans-Oct-2-enoyl-CoA. Octanoyl-CoA + FAD <=> trans-Oct-2-enoyl-CoA + FADH2 (R03777, EC 1.3.3.6). Catalysed by acyl-CoA oxidase: DFA_01761, DFA_03391, DFA_03589, DFA_03868, DFA_04766, DFA_05847, DFA_06573, DFA_06774, acoA.
* trans-Oct-2-enoyl-CoA <=> (S)-3-Hydroxyoctanoyl-CoA. (S)-3-Hydroxyoctanoyl-CoA <=> trans-Oct-2-enoyl-CoA + H2O (R04746, EC 4.2.1.17). Catalysed by enoyl-CoA hydratase: echs1, DFA_08632.
* Hexanoyl-CoA <=> trans-Hex-2-enoyl-CoA. Hexanoyl-CoA + FAD <=> trans-Hex-2-enoyl-CoA + FADH2 (R04751, EC 1.3.3.6, 1.3.8.5). Catalysed by acyl-CoA oxidase: DFA_01761, DFA_03391, DFA_03589, DFA_03868, DFA_04766, DFA_05847, DFA_06573, DFA_06774, acoA; short-chain 2-methylacyl-CoA dehydrogenase: acadsb (DFA_08597).
* trans-Hex-2-enoyl-CoA <=> (S)-Hydroxyhexanoyl-CoA. (S)-Hydroxyhexanoyl-CoA <=> trans-Hex-2-enoyl-CoA + H2O (R04749, EC 4.2.1.17). Catalysed by enoyl-CoA hydratase: echs1, DFA_08632.
* 3-Oxohexanoyl-CoA <=> Butanoyl-CoA + Acetyl-CoA. Acetyl-CoA + Butanoyl-CoA <=> CoA + 3-Oxohexanoyl-CoA (R01177, EC 2.3.1.9). Catalysed by acetyl-CoA C-acetyltransferase: DFA_00266.
* Butanoyl-CoA <=> Crotonoyl-CoA. Butanoyl-CoA + FAD <=> FADH2 + Crotonoyl-CoA (R01175, EC 1.3.3.6). Catalysed by acyl-CoA oxidase: DFA_01761, DFA_03391, DFA_03589, DFA_03868, DFA_04766, DFA_05847, DFA_06573, DFA_06774, acoA; short-chain 2-methylacyl-CoA dehydrogenase: acadsb.
* (25R)-3alpha,7alpha,12alpha-Trihydroxy-5beta-cholestan-26-oyl-CoA <=> (25S)-3alpha,7alpha,12alpha-Trihydroxy-5beta-cholestan-26-oyl-CoA (R08734, EC 5.1.99.4). Catalysed by alpha-methylacyl-CoA racemase: DFA_07944.
* (25R)-3alpha,7alpha-Dihydroxy-5beta-cholestanoyl-CoA <=> (25S)-3alpha,7alpha-Dihydroxy-5beta-cholestanoyl-CoA (R08739, EC 5.1.99.4). Catalysed by alpha-methylacyl-CoA racemase: DFA_07944.
* trans-Hex-2-enoyl-CoA <=> Hexanoyl-CoA. trans-Hex-2-enoyl-CoA + NADPH + H+ <=> Hexanoyl-CoA + NADP+ (R06985, EC 1.3.1.38). Catalysed by mitochondrial enoyl-[acyl-carrier protein] reductase / trans-2-enoyl-CoA reductase: mecr.
* trans-Oct-2-enoyl-CoA <=> Octanoyl-CoA. Octanoyl-CoA + NADP+ <=> trans-Oct-2-enoyl-CoA + NADPH + H+ (R03776, EC 1.3.1.38). Catalysed by mitochondrial enoyl-[acyl-carrier protein] reductase / trans-2-enoyl-CoA reductase: mecr.
* trans-Dec-2-enoyl-CoA <=> Decanoyl-CoA. Decanoyl-CoA + NADP+ <=> trans-Dec-2-enoyl-CoA + NADPH + H+ (R04753, EC 1.3.1.38). Catalysed by mitochondrial enoyl-[acyl-carrier protein] reductase / trans-2-enoyl-CoA reductase: mecr.
* 2-trans-Dodecenoyl-CoA <=> Lauroyl-CoA. Lauroyl-CoA + NADP+ <=> 2-trans-Dodecenoyl-CoA + NADPH + H+ (R03856, EC 1.3.1.38). Catalysed by mitochondrial enoyl-[acyl-carrier protein] reductase / trans-2-enoyl-CoA reductase: mecr.
* trans-Tetradec-2-enoyl-CoA <=> Tetradecanoyl-CoA. Tetradecanoyl-CoA + NADP+ <=> trans-Tetradec-2-enoyl-CoA + NADPH + H+ (R03989, EC 1.3.1.38). Catalysed by mitochondrial enoyl-[acyl-carrier protein] reductase / trans-2-enoyl-CoA reductase: mecr.
* trans-Hexadec-2-enoyl-CoA <=> Palmitoyl-CoA. Palmitoyl-CoA + NADP+ <=> trans-Hexadec-2-enoyl-CoA + NADPH + H+ (R01278, EC 1.3.1.38). Catalysed by mitochondrial enoyl-[acyl-carrier protein] reductase / trans-2-enoyl-CoA reductase: mecr.
* Cycloartenol <=> 24-Methylidenecycloartanol. Cycloartenol + S-Adenosyl-L-methionine <=> 24-Methylidenecycloartanol + S-Adenosyl-L-homocysteine (R07481, EC 2.1.1.41). Catalysed by sterol 24-C-methyltransferase: smt1.
* Cycloeucalenol <=> Obtusifoliol (R03775, EC 5.5.1.9). Catalysed by cycloeucalenol cycloisomerase: DFA_11434.
* Obtusifoliol <=> 4alpha-Methyl-5alpha-ergosta-8,14,24(28)-trien-3beta-ol. Obtusifoliol + 3 [Reduced NADPH---hemoprotein reductase] + 3 Oxygen <=> 4alpha-Methyl-5alpha-ergosta-8,14,24(28)-trien-3beta-ol + Formate + 3 [Oxidized NADPH---hemoprotein reductase] + 4 H2O (R05731, EC 1.14.14.154). Catalysed by sterol 14alpha-demethylase: CYP51.
* 4alpha-Methylfecosterol <=> 24-Methylenelophenol (R07484, EC 5.3.3.5). Catalysed by cholestenol Delta-isomerase: ebp.
* 24-Ethylidenelophenol <=> 4alpha-Carboxy-stigmasta-7,24(24(1))-dien-3beta-ol. 24-Ethylidenelophenol + 6 Ferrocytochrome b5 + 3 Oxygen + 6 H+ <=> 4alpha-Carboxy-stigmasta-7,24(24(1))-dien-3beta-ol + 6 Ferricytochrome b5 + 4 H2O (R12379, EC 1.14.18.11). Catalysed by plant 4alpha-monomethylsterol monooxygenase: DFA_11723.
* Delta7-Avenasterol <=> 5-Dehydroavenasterol. Delta7-Avenasterol + 2 Ferrocytochrome b5 + Oxygen + 2 H+ <=> 5-Dehydroavenasterol + 2 Ferricytochrome b5 + 2 H2O (R07486, EC 1.14.19.20). Catalysed by Delta7-sterol 5-desaturase: DFA_02096.
* 24-Methylenelophenol <=> 3beta-Hydroxyergosta-7,24(24(1))-dien-4alpha-carboxylate. 24-Methylenelophenol + 6 Ferrocytochrome b5 + 3 Oxygen + 6 H+ <=> 3beta-Hydroxyergosta-7,24(24(1))-dien-4alpha-carboxylate + 6 Ferricytochrome b5 + 4 H2O (R12378, EC 1.14.18.11). Catalysed by plant 4alpha-monomethylsterol monooxygenase: DFA_11723.
* Acetyl-CoA <=> Malonyl-CoA. ATP + Acetyl-CoA + HCO3- <=> ADP + Orthophosphate + Malonyl-CoA (R00742, EC 6.4.1.2). Catalysed by acetyl-CoA carboxylase / biotin carboxylase 1: accA (DFA_03591).
* (3S)-Citramalyl-CoA <=> Acetyl-CoA + Pyruvate (R00237, EC 4.1.3.25). Catalysed by (S)-citramalyl-CoA lyase: clybl (DFA_00538).
* OPC8-CoA <=> trans-2-Enoyl-OPC8-CoA. OPC8-CoA + FAD <=> trans-2-Enoyl-OPC8-CoA + FADH2 (R07888, EC 1.3.3.6). Catalysed by acyl-CoA oxidase: DFA_01761, DFA_03391, DFA_03589, DFA_03868, DFA_04766, DFA_05847, DFA_06573, DFA_06774, acoA.
* OPC6-CoA <=> trans-2-Enoyl-OPC6-CoA. OPC6-CoA + FAD <=> trans-2-Enoyl-OPC6-CoA + FADH2 (R07892, EC 1.3.3.6). Catalysed by acyl-CoA oxidase: DFA_01761, DFA_03391, DFA_03589, DFA_03868, DFA_04766, DFA_05847, DFA_06573, DFA_06774, acoA.
* OPC4-CoA <=> trans-2-Enoyl-OPC4-CoA. OPC4-CoA + FAD <=> trans-2-Enoyl-OPC4-CoA + FADH2 (R07896, EC 1.3.3.6). Catalysed by acyl-CoA oxidase: DFA_01761, DFA_03391, DFA_03589, DFA_03868, DFA_04766, DFA_05847, DFA_06573, DFA_06774, acoA.
* 4-Coumarate <=> p-Coumaroyl-CoA. ATP + 4-Coumarate + CoA <=> AMP + Diphosphate + p-Coumaroyl-CoA (R01616, EC 6.2.1.12). Catalysed by 4-coumarate--CoA ligase: 4cl1 (DFA_09884).
* Citrate <=> Acetyl-CoA. ATP + Citrate + CoA <=> ADP + Orthophosphate + Acetyl-CoA + Oxaloacetate (R00352, EC 2.3.3.8). Catalysed by ATP citrate (pro-S)-lyase: DFA_04229, acly (DFA_09735).
* (2S)-Ethylmalonyl-CoA <=> (2R)-Ethylmalonyl-CoA (R09979, EC 5.1.99.1). Catalysed by methylmalonyl-CoA/ethylmalonyl-CoA epimerase: DFA_05445.
* 2-Oxoglutarate <=> L-Glutamate. L-Glutamate + NADP+ + H2O <=> 2-Oxoglutarate + Ammonia + NADPH + H+ (R00248, EC 1.4.1.3). Catalysed by glutamate dehydrogenase (NAD(P)+): glud1 (DFA_06507).
* D-Erythrose 4-phosphate + Glycerone phosphate <=> Sedoheptulose 1,7-bisphosphate. Sedoheptulose 1,7-bisphosphate <=> Glycerone phosphate + D-Erythrose 4-phosphate (R01829, EC 4.1.2.13). Catalysed by fructose-bisphosphate aldolase, class I: fba.
* Isopentenyl phosphate <=> Isopentenyl diphosphate. ATP + Isopentenyl phosphate <=> ADP + Isopentenyl diphosphate (R10093, EC 2.7.4.26). Catalysed by isopentenyl phosphate kinase: DFA_09969.
* (S)-3-Methyl-2-oxopentanoic acid <=> L-Isoleucine. L-Isoleucine + 2-Oxoglutarate <=> (S)-3-Methyl-2-oxopentanoic acid + L-Glutamate (R02199, EC 2.6.1.42). Catalysed by branched-chain amino acid aminotransferase: bcaA.
* Malonyl-[acp] methyl ester <=> 3-Ketoglutaryl-[acp] methyl ester. Malonyl-[acp] methyl ester + Malonyl-[acyl-carrier protein] <=> 3-Ketoglutaryl-[acp] methyl ester + CO2 + Acyl-carrier protein (R10115, EC 2.3.1.179). Catalysed by 3-oxoacyl-[acyl-carrier-protein] synthase II: DFA_11318.
* Glutaryl-[acp] methyl ester <=> 3-Ketopimeloyl-[acp] methyl ester. Glutaryl-[acp] methyl ester + Malonyl-[acyl-carrier protein] <=> 3-Ketopimeloyl-[acp] methyl ester + CO2 + Acyl-carrier protein (R10119, EC 2.3.1.179). Catalysed by 3-oxoacyl-[acyl-carrier-protein] synthase II: DFA_11318.
* Uridine <=> alpha-D-Ribose 1-phosphate. Uridine + Orthophosphate <=> Uracil + alpha-D-Ribose 1-phosphate (R01876, EC 2.4.2.3). Catalysed by uridine phosphorylase: udpB (DFA_07636), udpA (DFA_09089).
* Riboflavin <=> FMN. ATP + Riboflavin <=> ADP + FMN (R00549, EC 2.7.1.26). Catalysed by riboflavin kinase: DFA_10734.
* FMN <=> FAD. ATP + FMN <=> Diphosphate + FAD (R00161, EC 2.7.7.2). Catalysed by FAD synthetase: DFA_02604.
* 1-Phosphatidyl-D-myo-inositol <=> (GlcNAc)1 (Ino-P)1. UDP-N-acetyl-D-glucosamine + 1-Phosphatidyl-D-myo-inositol <=> UDP + G00143 (R05916, EC 2.4.1.198). Catalysed by phosphatidylinositol N-acetylglucosaminyltransferase subunit A: pigA (DFA_02562); phosphatidylinositol N-acetylglucosaminyltransferase subunit H: pigH (DFA_09044); phosphatidylinositol N-acetylglucosaminyltransferase subunit Q: pigQ (DFA_05255).
* (GlcNAc)1 (Ino-P)1 <=> (GlcN)1 (Ino-P)1. G00143 + H2O <=> G00144 + Acetate (R05917, EC 3.5.1.89). Catalysed by N-acetylglucosaminylphosphatidylinositol deacetylase: pigL (DFA_12225).
* (GlcN)1 (Ino-P)1 <=> (GlcN)1 (Ino(acyl)-P)1. G00144 + Palmitoyl-CoA <=> G00145 + CoA (R05918, EC 2.3.-.-). Catalysed by glucosaminylphosphatidylinositol acyltransferase: pigW (DFA_04430).
* (GlcN)1 (Ino(acyl)-P)1 <=> (GlcN)1 (Ino(acyl)-P)1 (Man)1. Dolichyl phosphate D-mannose + G00145 <=> Dolichyl phosphate + G00146 (R05919, EC 2.4.1.-). Catalysed by GPI mannosyltransferase 1 subunit M: pigM (DFA_11955).
* (GlcN)1 (Ino(acyl)-P)1 (Man)2 <=> (GlcN)1 (Ino(acyl)-P)1 (Man)2 (EtN)1 (P)1. G13128 + Phosphatidylethanolamine <=> G00148 + 1,2-Diacyl-sn-glycerol (R12351, EC 2.7.-.-). Catalysed by GPI ethanolamine phosphate transferase 1: pigN (DFA_02699).
* (GlcN)1 (Ino(acyl)-P)1 (Man)2 (EtN)1 (P)1 <=> (GlcN)1 (Ino(acyl)-P)1 (Man)3 (EtN)1 (P)1. Dolichyl phosphate D-mannose + G00148 <=> Dolichyl phosphate + G00149 (R05922, EC 2.4.1.-). Catalysed by GPI mannosyltransferase 3: pigB (DFA_05361).
* (GlcN)1 (Ino(acyl)-P)1 (Man)3 (EtN)1 (P)1 <=> (GlcN)1 (Ino(acyl)-P)1 (Man)3 (EtN)2 (P)2. Phosphatidylethanolamine + G00149 <=> 1,2-Diacyl-sn-glycerol + G13044 (R08107, EC 2.7.-.-). Catalysed by GPI ethanolamine phosphate transferase 3 subunit O: pigO (DFA_04143), DFA_08221, DFA_08482.
* (GlcN)1 (Ino(acyl)-P)1 (Man)3 (EtN)2 (P)2 <=> (GlcN)1 (Ino(acyl)-P)1 (Man)3 (EtN)3 (P)3. Phosphatidylethanolamine + G13044 <=> 1,2-Diacyl-sn-glycerol + G13152 (R12702, EC 2.7.-.-). Catalysed by ethanolamine phosphate transferase 2 subunit G: DFA_11532.
* 5-Methoxy-2-methyl-3-(all-trans-polyprenyl)benzene-1,4-diol <=> 3-Demethylubiquinol. 5-Methoxy-2-methyl-3-(all-trans-polyprenyl)benzene-1,4-diol + Reduced acceptor + Oxygen <=> 3-Demethylubiquinol + Acceptor + H2O (R12067, EC 1.14.99.60). Catalysed by 3-demethoxyubiquinol 3-hydroxylase: coq7.
* LL-2,6-Diaminoheptanedioate <=> meso-2,6-Diaminoheptanedioate (R02735, EC 5.1.1.7). Catalysed by diaminopimelate epimerase: DFA_11513.
* Cob(II)yrinate a,c diamide <=> Adenosyl cobyrinate a,c diamide. 2 ATP + 2 Cob(II)yrinate a,c diamide + [Reduced NADPH---hemoprotein reductase] <=> 2 Triphosphate + 2 Adenosyl cobyrinate a,c diamide + [Oxidized NADPH---hemoprotein reductase] (R12184, EC 2.5.1.17). Catalysed by cob(I)alamin adenosyltransferase: DFA_06638.
* (GlcNAc)3 (Man)5 (Asn)1 <=> (GlcNAc)3 (Man)3 (Asn)1. G00013 + 2 H2O <=> G00014 + 2 alpha-D-Mannose (R05984, EC 3.2.1.114). Catalysed by alpha-mannosidase II: DFA_02000, manD (DFA_07693).
* (GlcNAc)4 (Man)3 (Asn)1 <=> Core fucose. GDP-L-fucose + G00015 <=> GDP + Core fucose (R05988, EC 2.4.1.68). Catalysed by glycoprotein 6-alpha-L-fucosyltransferase: fut8 (DFA_12228).
* (GlcA)2 (GlcN)1 (GlcNAc)1 (S)2 <=> (GlcA)2 (GlcNAc)2 (S)2. Acetyl-CoA + G13037 <=> CoA + G13038 (R07815, EC 2.3.1.78). Catalysed by heparan-alpha-glucosaminide N-acetyltransferase: DFA_02260, DFA_08785.
* (GlcA)2 (GlcNAc)2 (S)2 <=> (GlcA)2 (GlcNAc)1 (S)2. G13038 + H2O <=> G13039 + N-Acetyl-D-glucosamine (R07816, EC 3.2.1.50). Catalysed by alpha-N-acetylglucosaminidase: naglu (DFA_09461), DFA_09476.
* 5-Carboxy-2-pentenoyl-CoA <=> (3S)-3-Hydroxyadipyl-CoA. 5-Carboxy-2-pentenoyl-CoA + H2O <=> (3S)-3-Hydroxyadipyl-CoA (R06942, EC 4.2.1.17). Catalysed by enoyl-CoA hydratase: echs1, DFA_08632.
* (3S)-3-Hydroxyadipyl-CoA <=> 3-Oxoadipyl-CoA. (3S)-3-Hydroxyadipyl-CoA + NAD+ <=> 3-Oxoadipyl-CoA + NADH + H+ (R06941, EC 1.1.1.157). Catalysed by 3-hydroxybutyryl-CoA dehydrogenase: DFA_04944.
* 3,4-Dihydroxy-L-phenylalanine <=> 4,5-seco-Dopa. 3,4-Dihydroxy-L-phenylalanine + Oxygen <=> 4,5-seco-Dopa (R08836, EC 1.13.11.-). Catalysed by 4,5-DOPA dioxygenase extradiol: DFA_06559.
* beta-L-Galactose 1-phosphate <=> L-Galactose. beta-L-Galactose 1-phosphate + H2O <=> L-Galactose + Orthophosphate (R07674, EC 3.1.3.93). Catalysed by inositol-phosphate phosphatase / L-galactose 1-phosphate phosphatase: impa1 (DFA_07272).
* Pyruvate <=> L-Alanine. L-Alanine + 2-Oxoglutarate <=> Pyruvate + L-Glutamate (R00258, EC 2.6.1.2). Catalysed by alanine transaminase: DFA_02711.
* (6Z,9Z,12Z,15Z,18Z,21Z)-Tetracosahexaenoyl-CoA => (2E,6Z,9Z,12Z,15Z,18Z,21Z)-Tetracosaheptaenoyl-CoA. (6Z,9Z,12Z,15Z,18Z,21Z)-Tetracosahexaenoyl-CoA + Oxygen <=> (2E,6Z,9Z,12Z,15Z,18Z,21Z)-Tetracosaheptaenoyl-CoA + Hydrogen peroxide (R07934, EC 1.3.3.6). Catalysed by acyl-CoA oxidase: DFA_01761, DFA_03391, DFA_03589, DFA_03868, DFA_04766, DFA_05847, DFA_06573, DFA_06774, acoA.
* (6Z,9Z,12Z,15Z,18Z)-Tetracosapentaenoyl-CoA => (2E,6Z,9Z,12Z,15Z,18Z)-Tetracosahexaenoyl-CoA. (6Z,9Z,12Z,15Z,18Z)-Tetracosapentaenoyl-CoA + Oxygen <=> (2E,6Z,9Z,12Z,15Z,18Z)-Tetracosahexaenoyl-CoA + Hydrogen peroxide (R07950, EC 1.3.3.6). Catalysed by acyl-CoA oxidase: DFA_01761, DFA_03391, DFA_03589, DFA_03868, DFA_04766, DFA_05847, DFA_06573, DFA_06774, acoA.
* N-Acetyl-L-citrulline <=> L-Citrulline. N-Acetyl-L-citrulline + H2O <=> Acetate + L-Citrulline (R09107, EC 3.5.1.16). Catalysed by acetylornithine deacetylase: argE.
* (R)-4'-Phosphopantothenoyl-L-cysteine <=> Pantetheine 4'-phosphate. (R)-4'-Phosphopantothenoyl-L-cysteine <=> Pantetheine 4'-phosphate + CO2 (R03269, EC 4.1.1.36). Catalysed by phosphopantothenoylcysteine decarboxylase: ppcdc (DFA_00897).
* 7,8-Dihydroneopterin 3'-triphosphate <=> 6-Carboxy-5,6,7,8-tetrahydropterin. 7,8-Dihydroneopterin 3'-triphosphate + H2O <=> 6-Carboxy-5,6,7,8-tetrahydropterin + Acetaldehyde + Triphosphate (R09959, EC 4.1.2.50). Catalysed by 6-pyruvoyltetrahydropterin/6-carboxytetrahydropterin synthase: ptsA.
* Acetate <=> Acetyl-CoA. ATP + Acetate + CoA <=> AMP + Diphosphate + Acetyl-CoA (R00235, EC 6.2.1.1). Catalysed by acetyl-CoA synthetase: DFA_01124, acsA (DFA_05832).
* 2-Amino-3-carboxymuconate semialdehyde <=> 2-Aminomuconate semialdehyde. 2-Amino-3-carboxymuconate semialdehyde <=> 2-Aminomuconate semialdehyde + CO2 (R04323, EC 4.1.1.45). Catalysed by aminocarboxymuconate-semialdehyde decarboxylase: acmsd (DFA_02702).
* 5,10-Methylenetetrahydrofolate <=> 5-Methyltetrahydrofolate. 5-Methyltetrahydrofolate + NAD+ <=> 5,10-Methylenetetrahydrofolate + NADH + H+ (R07168, EC 1.5.1.54). Catalysed by methylenetetrahydrofolate reductase (NADH): DFA_05596.
* 2-Oxo-3-hydroxy-4-phosphobutanoate <=> O-Phospho-4-hydroxy-L-threonine. O-Phospho-4-hydroxy-L-threonine + 2-Oxoglutarate <=> 2-Oxo-3-hydroxy-4-phosphobutanoate + L-Glutamate (R05085, EC 2.6.1.52). Catalysed by phosphoserine aminotransferase: serC.
* Thiamin monophosphate <=> Thiamine. Thiamin monophosphate + H2O <=> Thiamine + Orthophosphate (R02135, EC 3.1.3.1, 3.1.3.2). Catalysed by alkaline phosphatase: alp; acid phosphatase: DFA_04713; low molecular weight phosphotyrosine protein phosphatase: acp1 (DFA_05927).
* Thiamine <=> Thiamin diphosphate. ATP + Thiamine <=> AMP + Thiamin diphosphate (R00619, EC 2.7.6.2). Catalysed by thiamine pyrophosphokinase: DFA_08770.
* 2-trans,6-trans-Farnesal <=> Farnesoic acid. 2-trans,6-trans-Farnesal + NAD+ + H2O <=> Farnesoic acid + NADH + H+ (R08146, EC 1.2.1.3). Catalysed by aldehyde dehydrogenase (NAD+): hydA, DFA_08266.
* L-Glutamine <=> Carbamoyl phosphate. 2 ATP + L-Glutamine + HCO3- + H2O <=> 2 ADP + Orthophosphate + L-Glutamate + Carbamoyl phosphate (R00575, EC 6.3.5.5). Catalysed by carbamoyl-phosphate synthase / aspartate carbamoyltransferase / dihydroorotase: pyr1-3 (DFA_05982).
* Carbamoyl phosphate <=> N-Carbamoyl-L-aspartate. Carbamoyl phosphate + L-Aspartate <=> Orthophosphate + N-Carbamoyl-L-aspartate (R01397, EC 2.1.3.2). Catalysed by carbamoyl-phosphate synthase / aspartate carbamoyltransferase / dihydroorotase: pyr1-3.
* N-Carbamoyl-L-aspartate <=> (S)-Dihydroorotate. (S)-Dihydroorotate + H2O <=> N-Carbamoyl-L-aspartate (R01993, EC 3.5.2.3). Catalysed by carbamoyl-phosphate synthase / aspartate carbamoyltransferase / dihydroorotase: pyr1-3.
* Orotate + 5-Phospho-alpha-D-ribose 1-diphosphate <=> Orotidine 5'-phosphate. Orotidine 5'-phosphate + Diphosphate <=> Orotate + 5-Phospho-alpha-D-ribose 1-diphosphate (R01870, EC 2.4.2.10). Catalysed by uridine monophosphate synthetase: pyr56 (DFA_07991).
* Orotidine 5'-phosphate <=> UMP. Orotidine 5'-phosphate <=> UMP + CO2 (R00965, EC 4.1.1.23). Catalysed by uridine monophosphate synthetase: pyr56.
* L-Threonine <=> 2-Oxobutanoate. L-Threonine <=> 2-Oxobutanoate + Ammonia (R00996, EC 4.3.1.19). Catalysed by threonine dehydratase: DFA_09759; L-serine/L-threonine ammonia-lyase: sds.
* (Gal)1 (GlcNAc)2 (S)1 <=> (Gal)1 (GlcNAc)1 (S)1. G13074 + H2O <=> G01391 + N-Acetyl-D-glucosamine (R07809, EC 3.2.1.52). Catalysed by hexosaminidase: nagC (DFA_03632), nagE (DFA_05186), nagA (DFA_09404).
* (Gal)1 (GlcNAc)2 (S)2 <=> (Gal)1 (GlcNAc)1 (S)1. G13073 + H2O <=> G01391 + N-Acetyl-D-glucosamine 6-sulfate (R07810, EC 3.2.1.52). Catalysed by hexosaminidase: nagC, nagE, nagA.
* Ammonia <=> L-Glutamine. ATP + L-Glutamate + Ammonia <=> ADP + Orthophosphate + L-Glutamine (R00253, EC 6.3.1.2). Catalysed by glutamine synthetase: glnA2 (DFA_00029), glnA3 (DFA_02886), glnA1 (DFA_12196).
* (2R)-3-Sulfolactate <=> 3-Sulfopyruvate. (2R)-3-Sulfolactate + NAD+ <=> 3-Sulfopyruvate + NADH + H+ (R07136, EC 1.1.1.37). Catalysed by malate dehydrogenase: mdhB; malate dehydrogenase: mdhC, mdhA.
* D-4'-Phosphopantothenate <=> (R)-4'-Phosphopantothenoyl-L-cysteine. ATP + D-4'-Phosphopantothenate + L-Cysteine <=> AMP + Diphosphate + (R)-4'-Phosphopantothenoyl-L-cysteine (R04230, EC 6.3.2.51). Catalysed by phosphopantothenate---cysteine ligase (ATP): DFA_11657.
* Dephospho-CoA <=> CoA. ATP + Dephospho-CoA <=> ADP + CoA (R00130, EC 2.7.1.24). Catalysed by dephospho-CoA kinase: DFA_02766.
* Acetoacetate <=> (R)-3-Hydroxybutanoate. (R)-3-Hydroxybutanoate + NAD+ <=> Acetoacetate + NADH + H+ (R01361, EC 1.1.1.30). Catalysed by 3-hydroxybutyrate dehydrogenase: DFA_12055.
* 3-Aminopropanal <=> beta-Alanine. 3-Aminopropanal + NAD+ + H2O <=> beta-Alanine + NADH + H+ (R00904, EC 1.2.1.3, 1.2.1.5). Catalysed by aldehyde dehydrogenase (NAD+): hydA, DFA_08266; aldehyde dehydrogenase (NAD(P)+): comG (DFA_09276); aldehyde dehydrogenase family 7 member A1: DFA_02437.
* N-Acetyl-alpha-D-galactosamine 1-phosphate <=> UDP-N-acetyl-D-galactosamine. UTP + N-Acetyl-alpha-D-galactosamine 1-phosphate <=> Diphosphate + UDP-N-acetyl-D-galactosamine (R10183, EC 2.7.7.83). Catalysed by UDP-N-acetylglucosamine/UDP-N-acetylgalactosamine diphosphorylase: uap1.
* Testosterone <=> Dihydrotestosterone. Dihydrotestosterone + NADP+ <=> Testosterone + NADPH + H+ (R02497, EC 1.3.1.22). Catalysed by 3-oxo-5-alpha-steroid 4-dehydrogenase 3 / polyprenol reductase: DFA_07066.
* S-Adenosyl-L-homocysteine <=> L-Homocysteine. S-Adenosyl-L-homocysteine + H2O <=> Adenosine + L-Homocysteine (R00192, EC 3.13.2.1). Catalysed by adenosylhomocysteinase: sahA (DFA_10586).
* 1D-myo-Inositol 1,3,4-trisphosphate <=> D-myo-Inositol 3,4-bisphosphate. 1D-myo-Inositol 1,3,4-trisphosphate + H2O <=> D-myo-Inositol 3,4-bisphosphate + Orthophosphate (R03427, EC 3.1.3.57). Catalysed by 3'(2'), 5'-bisphosphate nucleotidase / inositol polyphosphate 1-phosphatase: DFA_01660.
* 1D-myo-Inositol 3-phosphate <=> myo-Inositol. 1D-myo-Inositol 3-phosphate + H2O <=> myo-Inositol + Orthophosphate (R01187, EC 3.1.3.25). Catalysed by inositol-phosphate phosphatase / L-galactose 1-phosphate phosphatase: impa1.
* (S)-Malate <=> Pyruvate + CO2. (S)-Malate + NADP+ <=> Pyruvate + CO2 + NADPH + H+ (R00216, EC 1.1.1.40). Catalysed by malate dehydrogenase (oxaloacetate-decarboxylating)(NADP+): malA (DFA_07737).
* Sulfate <=> Adenylyl sulfate. ATP + Sulfate <=> Diphosphate + Adenylyl sulfate (R00529, EC 2.7.7.4). Catalysed by sulfate adenylyltransferase: DFA_07494.
* Sulfite <=> Hydrogen sulfide. Hydrogen sulfide + 3 NADP+ + 3 H2O <=> Sulfite + 3 NADPH + 3 H+ (R00858, EC 1.8.1.2). Catalysed by sulfite reductase (NADPH) flavoprotein alpha-component: redA (DFA_05970).
* Octanoyl-[acp] <=> [Glycine cleavage system H]-N6-octanoyl-L-lysine. Octanoyl-[acp] + Glycine cleavage system H <=> [Glycine cleavage system H]-N6-octanoyl-L-lysine + Acyl-carrier protein (R12428, EC 2.3.1.181). Catalysed by lipoyl(octanoyl) transferase 2: DFA_11182.
* 2,5-Dioxopentanoate <=> 2-Oxoglutarate. 2,5-Dioxopentanoate + NADP+ + H2O <=> 2-Oxoglutarate + NADPH + H+ (R00264, EC 1.2.1.3). Catalysed by aldehyde dehydrogenase (NAD+): hydA, DFA_08266.
* Phenylpyruvate <=> L-Phenylalanine. L-Phenylalanine + 2-Oxoglutarate <=> Phenylpyruvate + L-Glutamate (R00694, EC 2.6.1.1, 2.6.1.5). Catalysed by tyrosine aminotransferase: tat; aspartate aminotransferase, cytoplasmic: aatB; aspartate aminotransferase, mitochondrial: aatA.
* 4-Aminobutanoate <=> Succinate semialdehyde. 4-Aminobutanoate + 2-Oxoglutarate <=> Succinate semialdehyde + L-Glutamate (R01648, EC 2.6.1.19). Catalysed by 4-aminobutyrate aminotransferase / (S)-3-amino-2-methylpropionate transaminase: gabT (DFA_07920).
* Choline phosphate <=> CDP-choline. CTP + Choline phosphate <=> Diphosphate + CDP-choline (R01890, EC 2.7.7.15). Catalysed by choline-phosphate cytidylyltransferase: DFA_04606.
* L-Glutamate 5-semialdehyde <=> L-Glutamate. L-Glutamate 5-semialdehyde + NADP+ + H2O <=> L-Glutamate + NADPH + H+ (R13148, EC 1.2.1.88). Catalysed by 1-pyrroline-5-carboxylate dehydrogenase: DFA_02665.
* N-Acetyl-D-glucosamine <=> N-Acetyl-D-glucosamine 6-phosphate. ATP + N-Acetyl-D-glucosamine <=> ADP + N-Acetyl-D-glucosamine 6-phosphate (R01201, EC 2.7.1.59). Catalysed by N-acetylglucosamine kinase: DFA_06831.
* O-Acetyl-L-serine + Hydrogen sulfide <=> L-Cysteine. O-Acetyl-L-serine + Hydrogen sulfide <=> L-Cysteine + Acetate (R00897, EC 2.5.1.47). Catalysed by cysteine synthase: cysK (DFA_10429).
* L-Ornithine <=> Putrescine. L-Ornithine <=> Putrescine + CO2 (R00670, EC 4.1.1.17). Catalysed by ornithine decarboxylase: odc (DFA_03971).
* Betaine aldehyde <=> Betaine. Betaine aldehyde + NAD+ + H2O <=> Betaine + NADH + 2 H+ (R02565, EC 1.2.1.8). Catalysed by aldehyde dehydrogenase family 7 member A1: DFA_02437.
* Betaine aldehyde <=> Betaine. Betaine aldehyde + NADP+ + H2O <=> Betaine + NADPH + 2 H+ (R02566, EC 1.2.1.8). Catalysed by aldehyde dehydrogenase family 7 member A1: DFA_02437.
* L-Fucose <=> L-Fucose 1-phosphate. ATP + L-Fucose <=> ADP + L-Fucose 1-phosphate (R03161, EC 2.7.1.52). Catalysed by fucokinase: DFA_01669.
* Hexadecanoic acid <=> Palmitoyl-CoA. ATP + Hexadecanoic acid + CoA <=> AMP + Palmitoyl-CoA + Diphosphate (R01280, EC 6.2.1.3). Catalysed by long-chain-fatty-acid---CoA ligase: fcsB (DFA_00995), fcsA (DFA_07214); long-chain-fatty-acid---CoA ligase: DFA_01307.
* Ubiquinone + NADH + H+ => Ubiquinol + NAD+. Ubiquinone + NADH + H+ + 4 H+ <=> Ubiquinol + NAD+ + 4 H+ (R11945, EC 7.1.1.2). Catalysed by NADH-ubiquinone oxidoreductase chain 1: nad1 (Difao_mp13); NADH-ubiquinone oxidoreductase chain 3: nad3 (Difao_mp22); NADH-ubiquinone oxidoreductase chain 4: nad4 (Difao_mp01); NADH-ubiquinone oxidoreductase chain 5: nad5 (Difao_mp45); NADH-ubiquinone oxidoreductase chain 6: nad6 (Difao_mp15); NADH dehydrogenase (ubiquinone) Fe-S protein 1: nad11 (Difao_mp44); NADH dehydrogenase (ubiquinone) Fe-S protein 2: nad7 (Difao_mp24); NADH dehydrogenase (ubiquinone) Fe-S protein 3: nad9 (Difao_mp23); NADH dehydrogenase (ubiquinone) Fe-S protein 7: ndufs7 (DFA_05402); NADH dehydrogenase (ubiquinone) Fe-S protein 8: ndufs8 (DFA_08840); NADH dehydrogenase (ubiquinone) flavoprotein 1: ndufv1 (DFA_06998); NADH dehydrogenase (ubiquinone) flavoprotein 2: ndufv2 (DFA_02220).
* Ubiquinone + Succinate <=> Ubiquinol + Fumarate (R13223, EC 1.3.5.1). Catalysed by succinate dehydrogenase (ubiquinone) flavoprotein subunit: sdhA.
* D-Ribose 5-phosphate <=> 5-Phospho-alpha-D-ribose 1-diphosphate. ATP + D-Ribose 5-phosphate <=> AMP + 5-Phospho-alpha-D-ribose 1-diphosphate (R01049, EC 2.7.6.1). Catalysed by ribose-phosphate pyrophosphokinase: prsA (DFA_04681), prsC (DFA_07014).
* (Glc)3 (GlcNAc)2 (Man)9 (PP-Dol)1 + Protein asparagine <=> Dolichyl diphosphate + (Glc)3 (GlcNAc)2 (Man)9 (Asn)1. Protein asparagine + G00008 <=> Dolichyl diphosphate + G00009 (R05976, EC 2.4.99.18). Catalysed by dolichyl-diphosphooligosaccharide---protein glycosyltransferase: stt3 (DFA_01189); dolichyl-diphosphooligosaccharide---protein glycosyltransferase subunit 1 (ribophorin I): ost1 (DFA_10611); dolichyl-diphosphooligosaccharide---protein glycosyltransferase subunit 2 (ribophorin II): swp1 (DFA_02267); dolichyl-diphosphooligosaccharide---protein glycosyltransferase subunit DDOST/WBP1: wbp1 (DFA_08819).
* D-Ribose 5-phosphate + D-Glyceraldehyde 3-phosphate + L-Glutamine <=> Pyridoxal phosphate. D-Ribose 5-phosphate + D-Glyceraldehyde 3-phosphate + L-Glutamine <=> Pyridoxal phosphate + L-Glutamate + 3 H2O + Orthophosphate (R10089, EC 4.3.3.6). Catalysed by pyridoxal 5'-phosphate synthase pdxS subunit: DFA_07743; pyridoxal 5'-phosphate synthase pdxT subunit: DFA_07744.
* Malonyl-[acyl-carrier protein] + Hexadecanoyl-[acp] <=> 3-Oxostearoyl-[acp]. Hexadecanoyl-[acp] + Malonyl-[acyl-carrier protein] <=> 3-Oxostearoyl-[acp] + Acyl-carrier protein + CO2 (R07762, EC 2.3.1.179). Catalysed by 3-oxoacyl-[acyl-carrier-protein] synthase II: DFA_11318.
* Octanoic acid <=> [Lipoyl-carrier protein E2]-N6-octanoyl-L-lysine. ATP + Octanoic acid + Lipoyl-carrier protein E2 <=> [Lipoyl-carrier protein E2]-N6-octanoyl-L-lysine + AMP + Diphosphate (R12429, EC 6.3.1.20). Catalysed by lipoate---protein ligase: DFA_11258.
* Hexadecanoic acid <=> Palmitoyl-CoA. Palmitoyl-CoA + H2O <=> CoA + Hexadecanoic acid (R01274, EC 3.1.2.22). Catalysed by palmitoyl-protein thioesterase: ppt3 (DFA_01175), ppt1 (DFA_01247), ppt2 (DFA_08205).
* Palmitoyl-CoA + Retinol <=> CoA + Retinyl palmitate (R02367, EC 2.3.1.76). Catalysed by diacylglycerol O-acyltransferase 1: DFA_06763, DFA_11930.
* Retinol <=> Retinal. Retinol + NAD+ <=> Retinal + NADH + H+ (R02124, EC 1.1.1.1). Catalysed by S-(hydroxymethyl)glutathione dehydrogenase / alcohol dehydrogenase: adh5 (DFA_11040).
* Links Retinol and Retinyl ester. Acyl-CoA + Retinol <=> CoA + Retinyl ester (R02366, EC 2.3.1.76). Catalysed by diacylglycerol O-acyltransferase 1: DFA_06763, DFA_11930.
* 11-cis-Retinol <=> 11-cis-Retinyl palmitate. Palmitoyl-CoA + 11-cis-Retinol <=> CoA + 11-cis-Retinyl palmitate (R08381, EC 2.3.1.76). Catalysed by diacylglycerol O-acyltransferase 1: DFA_06763, DFA_11930.
* Retinol <=> Retinal. Retinol + NADP+ <=> Retinal + NADPH + H+ (R08379, EC 1.1.1.300). Catalysed by retinol dehydrogenase 12: DFA_01654.
* CoA <=> Acyl-carrier protein. CoA + Apo-[acyl-carrier protein] <=> Adenosine 3',5'-bisphosphate + Acyl-carrier protein (R01625, EC 2.7.8.7, 2.7.8.-). Catalysed by holo-[acyl-carrier protein] synthase: DFA_01592; 4'-phosphopantetheinyl transferase: DFA_01484.
* Malonyl-CoA <=> Very-long-chain 3-oxoacyl-CoA. Very-long-chain acyl-CoA + Malonyl-CoA <=> Very-long-chain 3-oxoacyl-CoA + CO2 + CoA (R10825, EC 2.3.1.199). Catalysed by elongation of very long chain fatty acids protein 4: DFA_00445; 3-ketoacyl-CoA synthase: cutA (DFA_08982).
* Acetoacetyl-CoA <=> Acetoacetate. Succinyl-CoA + Acetoacetate <=> Succinate + Acetoacetyl-CoA (R00410, EC 2.8.3.5). Catalysed by 3-oxoacid CoA-transferase: oxct (DFA_09259).
* Acetoacetyl-CoA <=> (S)-3-Hydroxybutanoyl-CoA. (S)-3-Hydroxybutanoyl-CoA + NADP+ <=> Acetoacetyl-CoA + NADPH + H+ (R01976, EC 1.1.1.157). Catalysed by 3-hydroxybutyryl-CoA dehydrogenase: DFA_04944.
* Episterol <=> 5,7,24(28)-Ergostatrienol. Episterol + 2 Ferrocytochrome b5 + Oxygen + 2 H+ <=> 5,7,24(28)-Ergostatrienol + 2 Ferricytochrome b5 + 2 H2O (R07505). Catalysed by Delta7-sterol 5-desaturase: DFA_02096.
* Carnosine <=> beta-Alanyl-N(pi)-methyl-L-histidine. S-Adenosyl-L-methionine + Carnosine <=> S-Adenosyl-L-homocysteine + beta-Alanyl-N(pi)-methyl-L-histidine (R02144, EC 2.1.1.22). Catalysed by carnosine N-methyltransferase: DFA_01813, DFA_12355.
* 3-Oxopropanoate <=> beta-Alanine. beta-Alanine + 2-Oxoglutarate <=> 3-Oxopropanoate + L-Glutamate (R00908, EC 2.6.1.19). Catalysed by 4-aminobutyrate aminotransferase / (S)-3-amino-2-methylpropionate transaminase: gabT.
